One subsystem of AGORA2 Bifidobacterium breve MCC 1340, a genome-scale metabolic model of Bifidobacterium breve MCC 1340, version 2.01: 10 reactions and 10 genes.

1. 3-deoxy-D-arabino-heptulosonate 7-phosphate synthetase, EC 4.1.2.15
   D-Erythrose 4-phosphate + H2O + Phosphoenolpyruvate -> 2-Dehydro-3-deoxy-D-arabino-heptonate 7-phosphate + phosphate  (cytosol)
   Genes: unknown gene and (BBM1340_RS00775 or BBM1340_RS00780) and unknown gene

2. 3-dehydroquinate synthase, EC 4.2.3.4
   2-Dehydro-3-deoxy-D-arabino-heptonate 7-phosphate -> 3-Dehydroquinate + phosphate  (cytosol)
   Genes: BBM1340_RS02675

3. 3-dehydroquinate dehydratase, irreversible, EC 4.2.1.10
   3-Dehydroquinate -> 3-Dehydroshikimate + H2O  (cytosol)
   Genes: BBM1340_RS02680

4. shikimate dehydrogenase, EC 1.1.1.25
   3-Dehydroshikimate + H+ + NADPH <-> NADP+ + Shikimate  (cytosol)
   Genes: BBM1340_RS06990

5. shikimate kinase, EC 2.7.1.71
   ATP + Shikimate -> ADP + H+ + Shikimate 5-phosphate  (cytosol)
   Genes: BBM1340_RS02675

6. 3-phosphoshikimate 1-carboxyvinyltransferase, EC 2.5.1.19
   Phosphoenolpyruvate + Shikimate 5-phosphate <-> 5-O-(1-Carboxyvinyl)-3-phosphoshikimate + phosphate  (cytosol)
   Genes: BBM1340_RS09570

7. chorismate synthase, EC 4.2.3.5
   5-O-(1-Carboxyvinyl)-3-phosphoshikimate -> chorismate + phosphate  (cytosol)
   Genes: BBM1340_RS02670

8. L-arogenate:2-oxoglutarate aminotransferase, EC 2.6.1.57
   L-Arogenate + Oxaloacetate <-> L-aspartate + Prephenate  (cytosol)
   Genes: BBM1340_RS06975

9. prephenate dehydratase, EC 4.2.1.51
   H+ + Prephenate -> CO2 + H2O + keto-phenylpyruvate  (cytosol)
   Genes: BBM1340_RS08010

10. Phenylalanine Transaminase, EC 2.6.1.1, 2.6.1.42, 2.6.1.5, 2.6.1.57, 2.6.1.58, 2.6.1.9
   2-Oxoglutarate + L-phenylalanine <-> L-glutamate + keto-phenylpyruvate  (cytosol)
   Genes: BBM1340_RS06975 or (unknown gene and BBM1340_RS07650)

Genes: BBM1340_RS02670, BBM1340_RS00775, BBM1340_RS00780, BBM1340_RS02675, BBM1340_RS02680, BBM1340_RS06975, BBM1340_RS07650, BBM1340_RS08010, BBM1340_RS09570, BBM1340_RS06990

Subsystem: Phenylalanine metabolism